One subsystem of AGORA2 Pseudomonas aeruginosa PA14, a genome-scale metabolic model of Pseudomonas aeruginosa PA14, version 2.01: 398 reactions (part 1 of 2).
Reactions are grouped by the subsystem they have in other AGORA2 strains.

1. 1,5-Diaminopentane diffusion extracellular to periplasm
   1,5-Diaminopentane [extracellular] <-> 1,5-Diaminopentane [periplasm]

2. Lysine/Cadaverine antiporter, periplasmatic
   1,5-Diaminopentane [cytoplasm] + H+ [periplasm] + L-lysine [periplasm] <-> 1,5-Diaminopentane [periplasm] + H+ [cytoplasm] + L-lysine [cytoplasm]

3. L-lysine reversible transport via proton symport, periplasmatic
   H+ [periplasm] + L-lysine [periplasm] <-> H+ [cytoplasm] + L-lysine [cytoplasm]

4. L-lysine transport out via proton antiport (cytoplasm to extracellular), periplasmatic
   H+ [periplasm] + L-lysine [cytoplasm] -> H+ [cytoplasm] + L-lysine [periplasm]

5. L-lysine diffusion extracellular to periplasm
   L-lysine [extracellular] <-> L-lysine [periplasm]

6. 1,5-Diaminopentane (cadaverine) export, periplasmatic
   1,5-Diaminopentane [cytoplasm] -> 1,5-Diaminopentane [periplasm]

7. 2-Hydroxyphenylacetate diffusion extracellular to periplasm
   2-Hydroxyphenylacetate [extracellular] <-> 2-Hydroxyphenylacetate [periplasm]

8. 2-Hydroxyphenylacetate transport in via proton symport reversible, periplasmatic
   2-Hydroxyphenylacetate [periplasm] + H+ [periplasm] <-> 2-Hydroxyphenylacetate [cytoplasm] + H+ [cytoplasm]

9. (3,4-dihydroxyphenyl)acetate diffusion extracellular to periplasm
   (3,4-dihydroxyphenyl)acetate [extracellular] <-> (3,4-dihydroxyphenyl)acetate [periplasm]

10. (3,4-dihydroxyphenyl)acetate transport in via proton symport reversible, periplasmatic
   (3,4-dihydroxyphenyl)acetate [periplasm] + H+ [periplasm] <-> (3,4-dihydroxyphenyl)acetate [cytoplasm] + H+ [cytoplasm]

11. L-dopa diffusion extracellular to periplasm
   L-dopa [extracellular] <-> L-dopa [periplasm]

12. L-Dopa/Dopamine antiport, periplasmatic
   L-dopa [periplasm] + Dopamine [cytoplasm] <-> L-dopa [cytoplasm] + Dopamine [periplasm]

13. Dopamine diffusion extracellular to periplasm
   Dopamine [extracellular] <-> Dopamine [periplasm]

14. 3-Hydroxyphenylacetate diffusion extracellular to periplasm
   3-Hydroxyphenylacetate [extracellular] <-> 3-Hydroxyphenylacetate [periplasm]

15. 3-Hydroxyphenylacetate transport in via proton symport reversible, periplasmatic
   3-Hydroxyphenylacetate [periplasm] + H+ [periplasm] <-> 3-Hydroxyphenylacetate [cytoplasm] + H+ [cytoplasm]

16. 4-Aminobutanoate diffusion extracellular to periplasm
   4-Aminobutanoate [extracellular] <-> 4-Aminobutanoate [periplasm]

17. Transport of 4-Aminobutyrate  via Proton Symport, Reversible, periplasmatic
   4-Aminobutanoate [periplasm] + H+ [periplasm] <-> 4-Aminobutanoate [cytoplasm] + H+ [cytoplasm]

18. 4-hydroxyphenylacetate diffusion extracellular to periplasm
   4-hydroxyphenylacetate [extracellular] <-> 4-hydroxyphenylacetate [periplasm]

19. hydroxyphenylacetate transport in via proton symporter, periplasmatic
   4-hydroxyphenylacetate [periplasm] + H+ [periplasm] <-> 4-hydroxyphenylacetate [cytoplasm] + H+ [cytoplasm]

20. 5-aminosalicylic acid (Mesalamine) diffusion extracellular to periplasm
   5-Aminosalicylic Acid (Mesalamine) [extracellular] <-> 5-Aminosalicylic Acid (Mesalamine) [periplasm]

21. 5-Aminosalicylic Acid (Mesalamine) transport via proton symport, periplasmatic
   5-Aminosalicylic Acid (Mesalamine) [periplasm] + H+ [periplasm] <-> 5-Aminosalicylic Acid (Mesalamine) [cytoplasm] + H+ [cytoplasm]

22. 5-Fluorouracil diffusion extracellular to periplasm
   5-Fluorouracil [extracellular] <-> 5-Fluorouracil [periplasm]

23. 5-Fluorouracil transport via Faciliated Diffusion, periplasmatic
   5-Fluorouracil [periplasm] <-> 5-Fluorouracil [cytoplasm]

24. 7-Aminoclonazepam diffusion extracellular to periplasm
   7-Aminoclonazepam [extracellular] <-> 7-Aminoclonazepam [periplasm]

25. 7-Aminoclonazepam transport, reversible, hypothetical reaction, periplasmatic
   7-Aminoclonazepam [periplasm] <-> 7-Aminoclonazepam [cytoplasm]

26. 4-Aminobenzoyl-Beta-Alanine diffusion extracellular to periplasm
   4-Aminobenzoyl-Beta-Alanine [extracellular] <-> 4-Aminobenzoyl-Beta-Alanine [periplasm]

27. 4-Aminobenzoyl-Beta-Alanine transport via proton symport, periplasmatic
   4-Aminobenzoyl-Beta-Alanine [periplasm] + H+ [periplasm] <-> 4-Aminobenzoyl-Beta-Alanine [cytoplasm] + H+ [cytoplasm]

28. N-Acetyl-5-Aminosalicylic Acid permease, periplasmatic
   N-Acetyl-5-Aminosalicylic Acid [cytoplasm] <-> N-Acetyl-5-Aminosalicylic Acid [periplasm]

29. N-Acetyl-5-Aminosalicylic Acid diffusion extracellular to periplasm
   N-Acetyl-5-Aminosalicylic Acid [extracellular] <-> N-Acetyl-5-Aminosalicylic Acid [periplasm]

30. acetoacetate diffusion extracellular to periplasm
   Acetoacetate [extracellular] <-> Acetoacetate [periplasm]

31. Acetoacetate Transport via Proton Symport, periplasmatic
   Acetoacetate [periplasm] + H+ [periplasm] <-> Acetoacetate [cytoplasm] + H+ [cytoplasm]

32. acetaldehyde diffusion extracellular to periplasm
   Acetaldehyde [extracellular] <-> Acetaldehyde [periplasm]

33. Acetaldehyde Reversible Transport, periplasmatic
   Acetaldehyde [periplasm] <-> Acetaldehyde [cytoplasm]

34. N-acetyl-D-glucosamine diffusion extracellular to periplasm
   N-acetyl-D-glucosamine [extracellular] <-> N-acetyl-D-glucosamine [periplasm]

35. N-Acetyl-D-glucosamine transport via PEP:Pyr PTS, periplasmatic
   N-acetyl-D-glucosamine [periplasm] + Phosphoenolpyruvate [cytoplasm] -> N-acetyl-D-glucosamine 6-phosphate(2-) [cytoplasm] + Pyruvate [cytoplasm]

36. Transport of Pyruvate Reversible via Proton Symport, periplasmatic
   H+ [periplasm] + Pyruvate [periplasm] <-> H+ [cytoplasm] + Pyruvate [cytoplasm]

37. N-Acetylisoniazid permease, periplasmatic
   N-Acetylisoniazid [cytoplasm] <-> N-Acetylisoniazid [periplasm]

38. N-Acetylisoniazid diffusion extracellular to periplasm
   N-Acetylisoniazid [extracellular] <-> N-Acetylisoniazid [periplasm]

39. acetate diffusion extracellular to periplasm
   Acetate [extracellular] <-> Acetate [periplasm]

40. acetate transporter, periplasmatic
   Acetate [periplasm] <-> Acetate [cytoplasm]

41. Adenine diffusion extracellular to periplasm
   Adenine [extracellular] <-> Adenine [periplasm]

42. Adenosylcobalamin diffusion extracellular to periplasm
   Adenosylcobalamin [extracellular] <-> Adenosylcobalamin [periplasm]

43. Adenosylcobalamin transport via ABC system, periplasmatic
   Adenosylcobalamin [periplasm] + ATP [cytoplasm] + H2O [cytoplasm] -> Adenosylcobalamin [cytoplasm] + ADP [cytoplasm] + H+ [cytoplasm] + phosphate [cytoplasm]

44. Release of B12 by SIMPle Diffusion, periplasmatic
   Adenosylcobalamin [cytoplasm] -> Adenosylcobalamin [periplasm]

45. 2-Oxoglutarate diffusion extracellular to periplasm
   2-Oxoglutarate [extracellular] <-> 2-Oxoglutarate [periplasm]

46. 2-oxoglutarate reversible transport via symport, periplasmatic
   2-Oxoglutarate [periplasm] + H+ [periplasm] <-> 2-Oxoglutarate [cytoplasm] + H+ [cytoplasm]

47. L-alanyl-L-aspartate diffusion extracellular to periplasm
   L-alanyl-L-aspartate [extracellular] <-> L-alanyl-L-aspartate [periplasm]

48. L-alanyl-L-aspartate transport via ABC system, periplasmatic
   L-alanyl-L-aspartate [periplasm] + ATP [cytoplasm] + H2O [cytoplasm] -> ADP [cytoplasm] + L-alanyl-L-aspartate [cytoplasm] + H+ [cytoplasm] + phosphate [cytoplasm]

49. L-alanyl-L-glutamine diffusion extracellular to periplasm
   L-alanyl-L-glutamine [extracellular] <-> L-alanyl-L-glutamine [periplasm]

50. L-alanyl-L-glutamine transport via ABC system, periplasmatic
   L-alanyl-L-glutamine [periplasm] + ATP [cytoplasm] + H2O [cytoplasm] -> ADP [cytoplasm] + L-alanyl-L-glutamine [cytoplasm] + H+ [cytoplasm] + phosphate [cytoplasm]

51. L-alanyl-L-glutamate diffusion extracellular to periplasm
   L-alanyl-L-glutamate [extracellular] <-> L-alanyl-L-glutamate [periplasm]

52. L-alanyl-L-glutamate transport via ABC system, periplasmatic
   L-alanyl-L-glutamate [periplasm] + ATP [cytoplasm] + H2O [cytoplasm] -> ADP [cytoplasm] + L-alanyl-L-glutamate [cytoplasm] + H+ [cytoplasm] + phosphate [cytoplasm]

53. L-alanylglycine diffusion extracellular to periplasm
   L-alanylglycine [extracellular] <-> L-alanylglycine [periplasm]

54. L-alanylglycine transport via ABC system, periplasmatic
   L-alanylglycine [periplasm] + ATP [cytoplasm] + H2O [cytoplasm] -> ADP [cytoplasm] + L-alanylglycine [cytoplasm] + H+ [cytoplasm] + phosphate [cytoplasm]

55. L-alanyl-L-histidine diffusion extracellular to periplasm
   L-alanyl-L-histidine [extracellular] <-> L-alanyl-L-histidine [periplasm]

56. L-alanyl-L-histidine transport via ABC system, periplasmatic
   L-alanyl-L-histidine [periplasm] + ATP [cytoplasm] + H2O [cytoplasm] -> ADP [cytoplasm] + L-alanyl-L-histidine [cytoplasm] + H+ [cytoplasm] + phosphate [cytoplasm]

57. L-alanyl-L-leucine diffusion extracellular to periplasm
   L-alanyl-L-leucine [extracellular] <-> L-alanyl-L-leucine [periplasm]

58. L-alanyl-L-leucine transport via ABC system, periplasmatic
   L-alanyl-L-leucine [periplasm] + ATP [cytoplasm] + H2O [cytoplasm] -> ADP [cytoplasm] + L-alanyl-L-leucine [cytoplasm] + H+ [cytoplasm] + phosphate [cytoplasm]

59. L-alanyl-L-threonine diffusion extracellular to periplasm
   L-alanyl-L-threonine [extracellular] <-> L-alanyl-L-threonine [periplasm]

60. L-alanyl-L-threonine transport via ABC system, periplasmatic
   L-alanyl-L-threonine [periplasm] + ATP [cytoplasm] + H2O [cytoplasm] -> ADP [cytoplasm] + L-alanyl-L-threonine [cytoplasm] + H+ [cytoplasm] + phosphate [cytoplasm]

61. L-alanine diffusion extracellular to periplasm
   L-alanine [extracellular] <-> L-alanine [periplasm]

62. Transport of Alanine via Pat4, periplasmatic
   L-alanine [periplasm] <-> L-alanine [cytoplasm]

63. L-alanine transport in via proton symport, periplasmatic
   L-alanine [periplasm] + H+ [periplasm] -> L-alanine [cytoplasm] + H+ [cytoplasm]

64. 7-Amino Nitrozepam diffusion extracellular to periplasm
   7-Amino Nitrozepam [extracellular] <-> 7-Amino Nitrozepam [periplasm]

65. 7-Amino Nitrozepam transport, reversible, hypothetical reaction, periplasmatic
   7-Amino Nitrozepam [periplasm] <-> 7-Amino Nitrozepam [cytoplasm]

66. Arbutin diffusion extracellular to periplasm
   Arbutin [extracellular] <-> Arbutin [periplasm]

67. arbutin transport via PEP:Pyr PTS, periplasmatic
   Arbutin [periplasm] + Phosphoenolpyruvate [cytoplasm] -> Arbutin 6-phosphate [cytoplasm] + Pyruvate [cytoplasm]

68. L-arginine diffusion extracellular to periplasm
   L-arginine [extracellular] <-> L-arginine [periplasm]

69. L arginine transport in via proton symport, periplasmatic
   L-arginine [periplasm] + H+ [periplasm] -> L-arginine [cytoplasm] + H+ [cytoplasm]

70. Y+Lat2 Utilized Transport, periplasmatic
   L-arginine [periplasm] + Ornithine [cytoplasm] <-> L-arginine [cytoplasm] + Ornithine [periplasm]

71. orntithine reversible transport in via proton symport, periplasmatic
   H+ [periplasm] + Ornithine [periplasm] <-> H+ [cytoplasm] + Ornithine [cytoplasm]

72. Ornithine diffusion extracellular to periplasm
   Ornithine [extracellular] <-> Ornithine [periplasm]

73. L-asparagine diffusion extracellular to periplasm
   L-asparagine [extracellular] <-> L-asparagine [periplasm]

74. L-asparagine reversible transport via proton symport, periplasmatic
   L-asparagine [periplasm] + H+ [periplasm] <-> L-asparagine [cytoplasm] + H+ [cytoplasm]

75. arsenite diffusion extracellular to periplasm
   arsenite [extracellular] <-> arsenite [periplasm]

76. arsenite transport via diffusion, periplasmatic
   arsenite [periplasm] <-> arsenite [cytoplasm]

77. arsenate diffusion extracellular to periplasm
   arsenate [extracellular] <-> arsenate [periplasm]

78. Arsenate transport via permease, periplasmatic
   arsenate [periplasm] <-> arsenate [cytoplasm]

79. L-aspartate diffusion extracellular to periplasm
   L-aspartate [extracellular] <-> L-aspartate [periplasm]

80. L-aspartate transport via ABC system, periplasmatic, EC 3.6.3.21
   L-aspartate [periplasm] + ATP [cytoplasm] + H2O [cytoplasm] -> ADP [cytoplasm] + L-aspartate [cytoplasm] + H+ [cytoplasm] + phosphate [cytoplasm]

81. L-aspartate reversible transport via proton symport, periplasmatic
   L-aspartate [periplasm] + H+ [periplasm] <-> L-aspartate [cytoplasm] + H+ [cytoplasm]

82. Aspartate transport via proton symport (2 H) irreversible, periplasmatic
   L-aspartate [periplasm] + 2 H+ [periplasm] -> L-aspartate [cytoplasm] + 2 H+ [cytoplasm]

83. (R)-3-hydroxybutyrate diffusion extracellular to periplasm
   (R)-3-hydroxybutyrate [extracellular] <-> (R)-3-hydroxybutyrate [periplasm]

84. Transport of (R)-3-hydroxybutanoate [extraorganism-cytosol](passive), periplasmatic
   (R)-3-hydroxybutyrate [periplasm] <-> (R)-3-hydroxybutyrate [cytoplasm]

85. N(alpha)-Benzyloxycarbonyl-L-leucine transport via proton symport, periplasmatic
   N(alpha)-Benzyloxycarbonyl-L-leucine [periplasm] + H+ [periplasm] <-> N(alpha)-Benzyloxycarbonyl-L-leucine [cytoplasm] + H+ [cytoplasm]

86. R 2 3 Butanediol diffusion extracellular to periplasm
   R R 2 3 Butanediol [extracellular] <-> R R 2 3 Butanediol [periplasm]

87. R R butanediol transport inout via diffusion reversible, periplasmatic
   R R 2 3 Butanediol [cytoplasm] <-> R R 2 3 Butanediol [periplasm]

88. butanesulfonate diffusion extracellular to periplasm
   butanesulfonate [extracellular] <-> butanesulfonate [periplasm]

89. butanesulfonate transport via ABC system, periplasmatic
   ATP [cytoplasm] + butanesulfonate [periplasm] + H2O [cytoplasm] -> ADP [cytoplasm] + butanesulfonate [cytoplasm] + H+ [cytoplasm] + phosphate [cytoplasm]

90. butyrate diffusion extracellular to periplasm
   Butyrate [extracellular] <-> Butyrate [periplasm]

91. Butyrate transport via proton symport, periplasmatic
   Butyrate [periplasm] + H+ [periplasm] -> Butyrate [cytoplasm] + H+ [cytoplasm]

92. Benzamide transport via proton symport, periplasm
   Benzamide [periplasm] + H+ [periplasm] <-> Benzamide [cytoplasm] + H+ [cytoplasm]

93. Balsalazide diffusion extracellular to periplasm
   Balsalazide [extracellular] <-> Balsalazide [periplasm]

94. Balsalazide transport via proton symport, periplasmatic
   Balsalazide [periplasm] + H+ [periplasm] <-> Balsalazide [cytoplasm] + H+ [cytoplasm]

95. beta-glucuronidase reaction product export Benzoate, periplasmatic
   benzoate [cytoplasm] -> benzoate [periplasm]

96. benzoate diffusion extracellular to periplasm
   benzoate [extracellular] <-> benzoate [periplasm]

97. chenodeoxycholate diffusion extracellular to periplasm
   chenodeoxycholate [extracellular] <-> chenodeoxycholate [periplasm]

98. calcium(2+) diffusion extracellular to periplasm, EC 3.6.3.8
   calcium(2+) [extracellular] <-> calcium(2+) [periplasm]

99. Calcium transport via proton antiport, irreversible, periplasmatic
   calcium(2+) [periplasm] + H+ [cytoplasm] -> calcium(2+) [cytoplasm] + H+ [periplasm]

100. Cob(I)alamin diffusion extracellular to periplasm
   Cob(I)alamin [extracellular] <-> Cob(I)alamin [periplasm]

101. Cob(1)alamin transport via ABC system, periplasmatic, EC 3.6.3.33
   ATP [cytoplasm] + Cob(I)alamin [periplasm] + H2O [cytoplasm] -> ADP [cytoplasm] + Cob(I)alamin [cytoplasm] + H+ [cytoplasm] + phosphate [cytoplasm]

102. Cobalamin secretion, periplasmatic
   Cob(I)alamin [cytoplasm] -> Cob(I)alamin [periplasm]

103. Cob(II)alamin diffusion extracellular to periplasm
   Cob(II)alamin [extracellular] <-> Cob(II)alamin [periplasm]

104. Cob(II)alamin transport via ABC system, periplasmatic
   ATP [cytoplasm] + Cob(II)alamin [periplasm] + H2O [cytoplasm] -> ADP [cytoplasm] + Cob(II)alamin [cytoplasm] + H+ [cytoplasm] + phosphate [cytoplasm]

105. cadmium transport out via ABC system, periplasmatic
   ATP [cytoplasm] + Cadmium [cytoplasm] + H2O [cytoplasm] -> ADP [cytoplasm] + Cadmium [periplasm] + H+ [cytoplasm] + phosphate [cytoplasm]

106. cadmium transport out via antiport, reversible, periplasmatic
   Cadmium [cytoplasm] + H+ [periplasm] + potassium [periplasm] <-> Cadmium [periplasm] + H+ [cytoplasm] + potassium [cytoplasm]

107. Cadmium diffusion extracellular to periplasm
   Cadmium [extracellular] <-> Cadmium [periplasm]

108. potassium transport via uniport reversible (facilitated diffusion), periplasmatic
   potassium [periplasm] <-> potassium [cytoplasm]

109. potassium proton antiporter irreversible, periplasmatic
   H+ [periplasm] + potassium [cytoplasm] -> H+ [cytoplasm] + potassium [periplasm]

110. potassium diffusion extracellular to periplasm
   potassium [extracellular] <-> potassium [periplasm]

111. ZN2t4, periplasmatic
   H+ [periplasm] + potassium [periplasm] + Zinc [cytoplasm] <-> H+ [cytoplasm] + potassium [cytoplasm] + Zinc [periplasm]

112. Zinc diffusion extracellular to periplasm
   Zinc [extracellular] <-> Zinc [periplasm]

113. zinc transport via ABC system, periplasmatic, EC 3.6.3.5
   ATP [cytoplasm] + H2O [cytoplasm] + Zinc [periplasm] -> ADP [cytoplasm] + H+ [cytoplasm] + phosphate [cytoplasm] + Zinc [cytoplasm]

114. L-cysteinylglycine diffusion extracellular to periplasm
   L-cysteinylglycine [extracellular] <-> L-cysteinylglycine [periplasm]

115. L-cysteinylglycine transport via ABC system, periplasmatic
   ATP [cytoplasm] + L-cysteinylglycine [periplasm] + H2O [cytoplasm] -> ADP [cytoplasm] + L-cysteinylglycine [cytoplasm] + H+ [cytoplasm] + phosphate [cytoplasm]

116. Chloramphenicol diffusion extracellular to periplasm
   Chloramphenicol [extracellular] <-> Chloramphenicol [periplasm]

117. Chloramphenicol transport, reversible, hypothetical reaction, periplasmatic
   Chloramphenicol [periplasm] <-> Chloramphenicol [cytoplasm]

118. Cholate diffusion extracellular to periplasm
   Cholate [extracellular] <-> Cholate [periplasm]

119. Choline diffusion extracellular to periplasm
   Choline [extracellular] <-> Choline [periplasm]

120. choline transport via proton symport, reversible, periplasmatic
   Choline [periplasm] + H+ [periplasm] <-> Choline [cytoplasm] + H+ [cytoplasm]

121. Citrate diffusion extracellular to periplasm
   Citrate [extracellular] <-> Citrate [periplasm]

122. citrate transport in via proton symport, periplasmatic
   Citrate [periplasm] + H+ [periplasm] -> Citrate [cytoplasm] + H+ [cytoplasm]

123. Chloride diffusion extracellular to periplasm
   Chloride [extracellular] <-> Chloride [periplasm]

124. Major Facilitator(MFS) TCDB:2.A.1.14.6, periplasmatic
   Chloride [periplasm] <-> Chloride [cytoplasm]

125. carbon dioxide diffusion extracellular to periplasm
   CO2 [extracellular] <-> CO2 [periplasm]

126. CO2 Transporter via Diffusion, periplasmatic
   CO2 [periplasm] <-> CO2 [cytoplasm]

127. Co2+ diffusion extracellular to periplasm
   Co2+ [extracellular] <-> Co2+ [periplasm]

128. cobalt transport in/out via permease (no H+), periplasmatic
   Co2+ [cytoplasm] <-> Co2+ [periplasm]

129. cytosine diffusion extracellular to periplasm
   cytosine [extracellular] <-> cytosine [periplasm]

130. cytosine transport in via proton symport, periplasmatic
   cytosine [periplasm] + H+ [periplasm] -> cytosine [cytoplasm] + H+ [cytoplasm]

131. Cu2+ diffusion extracellular to periplasm
   Cu2+ [extracellular] <-> Cu2+ [periplasm]

132. Copper transport via ABC system, periplasmatic
   ATP [cytoplasm] + Cu2+ [periplasm] + H2O [cytoplasm] -> ADP [cytoplasm] + Cu2+ [cytoplasm] + H+ [cytoplasm] + phosphate [cytoplasm]

133. Copper export via ATPase, periplasmatic
   ATP [cytoplasm] + Cu2+ [cytoplasm] + H2O [cytoplasm] -> ADP [cytoplasm] + Cu2+ [periplasm] + H+ [cytoplasm] + phosphate [cytoplasm]

134. Clonazepam diffusion extracellular to periplasm
   Clonazepam [extracellular] <-> Clonazepam [periplasm]

135. Clonazepam transport, reversible, hypothetical reaction, periplasmatic
   Clonazepam [periplasm] <-> Clonazepam [cytoplasm]

136. deoxycholic acid diffusion extracellular to periplasm
   deoxycholic acid [extracellular] <-> deoxycholic acid [periplasm]

137. glycochenodeoxycholate diffusion extracellular to periplasm
   glycochenodeoxycholate [extracellular] <-> glycochenodeoxycholate [periplasm]

138. 5,6-Dihydro-5-fluorouracil diffusion extracellular to periplasm
   5,6-Dihydro-5-fluorouracil [extracellular] <-> 5,6-Dihydro-5-fluorouracil [periplasm]

139. 5,6-Dihydro 5-Fluoro Uracil Transport via Faciliated Diffusion, periplasmatic
   5,6-Dihydro-5-fluorouracil [periplasm] <-> 5,6-Dihydro-5-fluorouracil [cytoplasm]

140. 1,4-Dihydroxy-2-naphthoyl-CoA diffusion extracellular to periplasm
   1,4-Dihydroxy-2-naphthoyl-CoA [extracellular] <-> 1,4-Dihydroxy-2-naphthoyl-CoA [periplasm]

141. Transport of 1,4-Dihydroxy-2-naphthoyl-CoA, hypothetical reaction, periplasmatic
   1,4-Dihydroxy-2-naphthoyl-CoA [periplasm] <-> 1,4-Dihydroxy-2-naphthoyl-CoA [cytoplasm]

142. 2-deoxy-D-ribose diffusion extracellular to periplasm
   2-deoxy-D-ribose [extracellular] <-> 2-deoxy-D-ribose [periplasm]

143. Deoxyribose transport via ABC system, periplasmatic
   ATP [cytoplasm] + 2-deoxy-D-ribose [periplasm] + H2O [cytoplasm] -> ADP [cytoplasm] + 2-deoxy-D-ribose [cytoplasm] + H+ [cytoplasm] + phosphate [cytoplasm]

144. etha[c] diffusion extracellular to periplasm
   Ethanolamine [extracellular] <-> Ethanolamine [periplasm]

145. Ethanolamine transport in via proton symport, periplasmatic
   Ethanolamine [periplasm] + H+ [periplasm] -> Ethanolamine [cytoplasm] + H+ [cytoplasm]

146. ethanesulfonate diffusion extracellular to periplasm
   ethanesulfonate [extracellular] <-> ethanesulfonate [periplasm]

147. ethanesulfonate transport via ABC system, periplasmatic
   ATP [cytoplasm] + ethanesulfonate [periplasm] + H2O [cytoplasm] -> ADP [cytoplasm] + ethanesulfonate [cytoplasm] + H+ [cytoplasm] + phosphate [cytoplasm]

148. ethanol diffusion extracellular to periplasm
   Ethanol [extracellular] <-> Ethanol [periplasm]

149. ethanol reversible transport via proton symport, periplasmatic
   Ethanol [periplasm] + H+ [periplasm] <-> Ethanol [cytoplasm] + H+ [cytoplasm]

150. formaldehyde diffusion extracellular to periplasm
   formaldehyde [extracellular] <-> formaldehyde [periplasm]

151. Free Diffusion, periplasmatic
   formaldehyde [periplasm] <-> formaldehyde [cytoplasm]

152. 5-Fluorocytosine diffusion extracellular to periplasm
   5-Fluorocytosine [extracellular] <-> 5-Fluorocytosine [periplasm]

153. 5-fluorocytosine transport via Faciliated Diffusion, periplasmatic
   5-Fluorocytosine [periplasm] <-> 5-Fluorocytosine [cytoplasm]

154. Fe2+ diffusion extracellular to periplasm
   Fe2+ [extracellular] <-> Fe2+ [periplasm]

155. iron (II) transport via ABC system, periplasmatic
   ATP [cytoplasm] + Fe2+ [periplasm] + H2O [cytoplasm] -> ADP [cytoplasm] + Fe2+ [cytoplasm] + H+ [cytoplasm] + phosphate [cytoplasm]

156. Fe3+ diffusion extracellular to periplasm
   Fe3+ [extracellular] <-> Fe3+ [periplasm]

157. iron (III) transport via ABC system, periplasmatic, EC 3.6.3.30
   ATP [cytoplasm] + Fe3+ [periplasm] + H2O [cytoplasm] -> ADP [cytoplasm] + Fe3+ [cytoplasm] + H+ [cytoplasm] + phosphate [cytoplasm]

158. D-Fructose diffusion extracellular to periplasm
   D-Fructose [extracellular] <-> D-Fructose [periplasm]

159. D-fructose transport via PEP:Pyr PTS, periplasmatic
   D-Fructose [periplasm] + Phosphoenolpyruvate [cytoplasm] -> D-Fructose 1-phosphate [cytoplasm] + Pyruvate [cytoplasm]

160. Fumarate diffusion extracellular to periplasm
   Fumarate [extracellular] <-> Fumarate [periplasm]

161. Fumarate transport via proton symport (2 H), periplasmatic
   Fumarate [periplasm] + 2 H+ [periplasm] -> Fumarate [cytoplasm] + 2 H+ [cytoplasm]

162. fumarate reversible transport via symport, periplasmatic
   Fumarate [periplasm] + H+ [periplasm] <-> Fumarate [cytoplasm] + H+ [cytoplasm]

163. galactitol diffusion extracellular to periplasm
   galactitol [extracellular] <-> galactitol [periplasm]

164. Galactitol transport via PEP:Pyr PTS, periplasmatic
   galactitol [periplasm] + Phosphoenolpyruvate [cytoplasm] -> Galactitol 1-phosphate [cytoplasm] + Pyruvate [cytoplasm]

165. D-Glucosamine diffusion extracellular to periplasm
   D-Glucosamine [extracellular] <-> D-Glucosamine [periplasm]

166. D-glucosamine transport via PEP:Pyr PTS, periplasmatic
   D-Glucosamine [periplasm] + Phosphoenolpyruvate [cytoplasm] -> D-Glucosamine 6-phosphate [cytoplasm] + Pyruvate [cytoplasm]

167. Glycocholate diffusion extracellular to periplasm
   glycocholate [extracellular] <-> glycocholate [periplasm]

168. D-gluconate diffusion extracellular to periplasm
   D-gluconate [extracellular] <-> D-gluconate [periplasm]

169. D-gluconate transport via proton symport, reversible, periplasmatic
   D-gluconate [periplasm] + H+ [periplasm] <-> D-gluconate [cytoplasm] + H+ [cytoplasm]

170. D-glucose diffusion extracellular to periplasm
   D-glucose [extracellular] <-> D-glucose [periplasm]

171. D-glucose transport via PEP:Pyr PTS, periplasmatic
   D-glucose [periplasm] + Phosphoenolpyruvate [cytoplasm] -> D-Glucose 6-phosphate [cytoplasm] + Pyruvate [cytoplasm]

172. L-glutamate diffusion extracellular to periplasm
   L-glutamate [extracellular] <-> L-glutamate [periplasm]

173. L-glutamate transport via ABC system, periplasmatic, EC 3.6.3.21
   ATP [cytoplasm] + L-glutamate [periplasm] + H2O [cytoplasm] -> ADP [cytoplasm] + L-glutamate [cytoplasm] + H+ [cytoplasm] + phosphate [cytoplasm]

174. L-glutamate transport via proton symport, reversible, periplasmatic
   L-glutamate [periplasm] + H+ [periplasm] <-> L-glutamate [cytoplasm] + H+ [cytoplasm]

175. Major Facilitator (Mfs) Tcdb:2.A.18.6.3, periplasmatic
   L-glutamate [periplasm] + Sodium [periplasm] -> L-glutamate [cytoplasm] + Sodium [cytoplasm]

176. Glycyl-L-asparagine diffusion extracellular to periplasm
   Glycyl-L-asparagine [extracellular] <-> Glycyl-L-asparagine [periplasm]

177. Glycyl-L-asparagine transport via ABC system, periplasmatic
   ATP [cytoplasm] + Glycyl-L-asparagine [periplasm] + H2O [cytoplasm] -> ADP [cytoplasm] + Glycyl-L-asparagine [cytoplasm] + H+ [cytoplasm] + phosphate [cytoplasm]

178. Glycyl-L-aspartate diffusion extracellular to periplasm
   Glycyl-L-aspartate [extracellular] <-> Glycyl-L-aspartate [periplasm]

179. Glycyl-L-aspartate transport via ABC system, periplasmatic
   ATP [cytoplasm] + Glycyl-L-aspartate [periplasm] + H2O [cytoplasm] -> ADP [cytoplasm] + Glycyl-L-aspartate [cytoplasm] + H+ [cytoplasm] + phosphate [cytoplasm]

180. glycine betaine diffusion extracellular to periplasm
   glycine betaine [extracellular] <-> glycine betaine [periplasm]

181. Glycine betaine transport via ABC system, periplasmatic
   ATP [cytoplasm] + glycine betaine [periplasm] + H2O [cytoplasm] -> ADP [cytoplasm] + glycine betaine [cytoplasm] + H+ [cytoplasm] + phosphate [cytoplasm]

182. Glycerol 3-phosphate diffusion extracellular to periplasm
   Glycerol 3-phosphate [extracellular] <-> Glycerol 3-phosphate [periplasm]

183. glycerol-3-phosphate transport in via proton symport irreversible, periplasmatic
   Glycerol 3-phosphate [periplasm] + H+ [periplasm] -> Glycerol 3-phosphate [cytoplasm] + H+ [cytoplasm]

184. Gly-Cys diffusion extracellular to periplasm
   Gly-Cys [extracellular] <-> Gly-Cys [periplasm]

185. Gly-Cys ABC transporter, periplasmatic
   ATP [cytoplasm] + Gly-Cys [periplasm] + H2O [cytoplasm] -> ADP [cytoplasm] + Gly-Cys [cytoplasm] + H+ [cytoplasm] + phosphate [cytoplasm]

186. Glycerol diffusion extracellular to periplasm
   Glycerol [extracellular] <-> Glycerol [periplasm]

187. Glycerol Transport via Channel, periplasmatic
   Glycerol [cytoplasm] <-> Glycerol [periplasm]

188. Glycyl-L-glutamine diffusion extracellular to periplasm
   Glycyl-L-glutamine [extracellular] <-> Glycyl-L-glutamine [periplasm]

189. Glycyl-L-glutamine transport via ABC system, periplasmatic
   ATP [cytoplasm] + Glycyl-L-glutamine [periplasm] + H2O [cytoplasm] -> ADP [cytoplasm] + Glycyl-L-glutamine [cytoplasm] + H+ [cytoplasm] + phosphate [cytoplasm]

190. Glycyl-L-glutamate diffusion extracellular to periplasm
   Glycyl-L-glutamate [extracellular] <-> Glycyl-L-glutamate [periplasm]

191. Glycyl-L-glutamate transport via ABC system, periplasmatic
   ATP [cytoplasm] + Glycyl-L-glutamate [periplasm] + H2O [cytoplasm] -> ADP [cytoplasm] + Glycyl-L-glutamate [cytoplasm] + H+ [cytoplasm] + phosphate [cytoplasm]

192. Glycylleucine diffusion extracellular to periplasm
   Glycylleucine [extracellular] <-> Glycylleucine [periplasm]

193. Transport of Glycylleucine by the Apical Pept1 Amino Acid Transporters, periplasmatic
   Glycylleucine [periplasm] + H+ [periplasm] -> Glycylleucine [cytoplasm] + H+ [cytoplasm]

194. Glycyl-L-methionine diffusion extracellular to periplasm
   Glycyl-L-methionine [extracellular] <-> Glycyl-L-methionine [periplasm]

195. Glycyl-L-methionine transport via ABC system, periplasmatic
   ATP [cytoplasm] + Glycyl-L-methionine [periplasm] + H2O [cytoplasm] -> ADP [cytoplasm] + Glycyl-L-methionine [cytoplasm] + H+ [cytoplasm] + phosphate [cytoplasm]

196. Glycylphenylalanine diffusion extracellular to periplasm
   Glycylphenylalanine [extracellular] <-> Glycylphenylalanine [periplasm]

Subsystem: Transport, periplasmatic